Biosynthesis of nucleotide sugars - Aureispira anguillae
KEGG pathway aup01250
Organism: Aureispira anguillae (Prokaryotes > Bacteria > Bacteroidota > Aureispira)
Projected from a reference pathway through KEGG orthologs, so not all of it need apply to this organism.
Only part of this genome's gene assignments is listed here.
Class: Pathway map

[ADP-LDmanHep biosynthesis, sedoheptulose-7P => ADP-LDmanHep (module M00064, complete in this genome)]
Step 1: Sedoheptulose 7-phosphate <=> D-glycero-beta-D-manno-Heptose 7-phosphate (R05645, EC 5.3.1.28). Catalysed by D-sedoheptulose 7-phosphate isomerase: AsAng_0023050, AsAng_0056800.
Step 2: D-glycero-beta-D-manno-Heptose 7-phosphate => D-glycero-beta-D-manno-Heptose 1,7-bisphosphate. ATP + D-glycero-beta-D-manno-Heptose 7-phosphate <=> ADP + D-glycero-beta-D-manno-Heptose 1,7-bisphosphate (R05646, EC 2.7.1.167). Catalysed by D-glycero-beta-D-manno-heptose-7-phosphate kinase: AsAng_0012090.
Step 3: D-glycero-beta-D-manno-Heptose 1,7-bisphosphate => D-glycero-beta-D-manno-Heptose 1-phosphate. D-glycero-beta-D-manno-Heptose 1,7-bisphosphate + H2O <=> D-glycero-beta-D-manno-Heptose 1-phosphate + Orthophosphate (R05647, EC 3.1.3.82). Catalysed by D-glycero-D-manno-heptose 1,7-bisphosphate phosphatase: AsAng_0030070.
Step 4: D-glycero-beta-D-manno-Heptose 1-phosphate => ADP-D-glycero-beta-D-manno-heptose. ATP + D-glycero-beta-D-manno-Heptose 1-phosphate <=> Diphosphate + ADP-D-glycero-beta-D-manno-heptose (R05644, EC 2.7.7.70). Catalysed by D-glycero-beta-D-manno-heptose 1-phosphate adenylyltransferase: AsAng_0052290.
Step 5: ADP-D-glycero-beta-D-manno-heptose <=> ADP-L-glycero-beta-D-manno-heptose (R05176, EC 5.1.3.20). Catalysed by ADP-L-glycero-D-manno-heptose 6-epimerase: AsAng_0041640.

[CMP-KDO biosynthesis, ribulose-5P => CMP-KDO (module M00063, complete in this genome)]
Step 1: D-Ribulose 5-phosphate => D-Arabinose 5-phosphate. D-Arabinose 5-phosphate <=> D-Ribulose 5-phosphate (R01530, EC 5.3.1.13). Catalysed by arabinose-5-phosphate isomerase: AsAng_0047350.
Step 2: D-Arabinose 5-phosphate => 3-Deoxy-D-manno-octulosonate 8-phosphate. 3-Deoxy-D-manno-octulosonate 8-phosphate + Orthophosphate <=> Phosphoenolpyruvate + D-Arabinose 5-phosphate + H2O (R03254, EC 2.5.1.55). Catalysed by 2-dehydro-3-deoxyphosphooctonate aldolase (KDO 8-P synthase): AsAng_0052470.
Step 3: 3-Deoxy-D-manno-octulosonate 8-phosphate => 3-Deoxy-D-manno-octulosonate. 3-Deoxy-D-manno-octulosonate 8-phosphate + H2O <=> 3-Deoxy-D-manno-octulosonate + Orthophosphate (R03350, EC 3.1.3.45). Catalysed by 3-deoxy-D-manno-octulosonate 8-phosphate phosphatase (KDO 8-P phosphatase): AsAng_0005790.
Step 4: 3-Deoxy-D-manno-octulosonate => CMP-3-deoxy-D-manno-octulosonate. CTP + 3-Deoxy-D-manno-octulosonate <=> Diphosphate + CMP-3-deoxy-D-manno-octulosonate (R03351, EC 2.7.7.38). Catalysed by 3-deoxy-manno-octulosonate cytidylyltransferase (CMP-KDO synthetase): AsAng_0026770.

[dTDP-L-Rha biosynthesis, Glc-1P => dTDP-L-Rha (module M00793, complete in this genome)]
Step 1: D-Glucose 1-phosphate => dTDP-glucose. dTTP + D-Glucose 1-phosphate <=> Diphosphate + dTDP-glucose (R02328, EC 2.7.7.24). Catalysed by glucose-1-phosphate thymidylyltransferase: AsAng_0044740, AsAng_0055720, AsAng_0062280.
Step 2: dTDP-glucose => dTDP-4-oxo-6-deoxy-D-glucose. dTDP-glucose <=> dTDP-4-oxo-6-deoxy-D-glucose + H2O (R06513, EC 4.2.1.46). Catalysed by dTDP-glucose 4,6-dehydratase: AsAng_0026250, AsAng_0026260.
Step 3: dTDP-4-oxo-6-deoxy-D-glucose <=> dTDP-4-dehydro-beta-L-rhamnose (R06514, EC 5.1.3.13). Catalysed by dTDP-4-dehydrorhamnose 3,5-epimerase: AsAng_0032800, AsAng_0060320.
Step 4: dTDP-4-dehydro-beta-L-rhamnose => dTDP-L-rhamnose. dTDP-L-rhamnose + NADP+ <=> dTDP-4-dehydro-beta-L-rhamnose + NADPH + H+ (R02777, EC 1.1.1.133). Catalysed by dTDP-4-dehydrorhamnose reductase: AsAng_0032810, AsAng_0035700.

[UDP-GalNAcA biosynthesis, UDP-GlcNAc => UDP-GalNAcA (module M01036, complete in this genome)]
Step 1: UDP-N-acetyl-alpha-D-glucosamine => UDP-N-acetyl-2-amino-2-deoxy-D-glucuronate. UDP-N-acetyl-alpha-D-glucosamine + 2 NAD+ + H2O <=> UDP-N-acetyl-2-amino-2-deoxy-D-glucuronate + 2 NADH + 2 H+ (R00421, EC 1.1.1.136). Catalysed by UDP-N-acetyl-D-glucosamine/UDP-N-acetyl-D-galactosamine dehydrogenase: AsAng_0060350.
Step 2: UDP-N-acetyl-2-amino-2-deoxy-D-glucuronate <=> UDP-N-acetyl-D-galactosaminuronic acid (R08706, EC 5.1.3.45). Catalysed by UDP-N-acetylglucosamine/UDP-N-acetyl-alpha-D-glucosaminouronate 4-epimerase: AsAng_0057620.
Step 3: From the substrate of step 1: UDP-N-acetyl-alpha-D-glucosamine <=> UDP-N-acetyl-D-galactosamine (R00418, EC 5.1.3.7). Catalysed by UDP-N-acetylglucosamine/UDP-N-acetyl-alpha-D-glucosaminouronate 4-epimerase: AsAng_0057620.
Step 4: UDP-N-acetyl-D-galactosamine => UDP-N-acetyl-D-galactosaminuronic acid. UDP-N-acetyl-D-galactosamine + 2 NAD+ + H2O <=> UDP-N-acetyl-D-galactosaminuronic acid + 2 NADH + 2 H+ (R06894, EC 1.1.1.-). Catalysed by UDP-N-acetyl-D-glucosamine/UDP-N-acetyl-D-galactosamine dehydrogenase: AsAng_0060350.

[GDP-Man biosynthesis, Fru-6P => GDP-Man (module M01000, complete in this genome)]
Step 1: D-Fructose 6-phosphate <=> D-Mannose 6-phosphate. D-Mannose 6-phosphate <=> D-Fructose 6-phosphate (R00772, EC 5.3.1.8). Catalysed by glucose/mannose-6-phosphate isomerase: AsAng_0007560.
Step 2: D-Mannose 6-phosphate <=> D-Mannose 1-phosphate (R01818, EC 5.4.2.8). Catalysed by phosphomannomutase: AsAng_0006830.
Step 3: D-Mannose 1-phosphate => GDP-mannose. GTP + D-Mannose 1-phosphate <=> Diphosphate + GDP-mannose (R00885, EC 2.7.7.13). Catalysed by mannose-1-phosphate guanylyltransferase: AsAng_0047050.

[GDP-L-Fuc biosynthesis, GDP-Man => GDP-L-Fuc (module M01016, complete in this genome)]
Step 1: GDP-mannose => GDP-4-dehydro-6-deoxy-D-mannose. GDP-mannose <=> GDP-4-dehydro-6-deoxy-D-mannose + H2O (R00888, EC 4.2.1.47). Catalysed by GDPmannose 4,6-dehydratase: AsAng_0000450.
Step 2: GDP-4-dehydro-6-deoxy-D-mannose => GDP-L-fucose. GDP-L-fucose + NADP+ <=> GDP-4-dehydro-6-deoxy-D-mannose + NADPH + H+ (R05692, EC 1.1.1.271). Catalysed by GDP-L-fucose synthase: AsAng_0000440.

[UDP-MurNAc biosynthesis, Fru-6P => UDP-MurNAc (module M00995, partly present)]
Step 1: D-Fructose 6-phosphate => D-Glucosamine 6-phosphate. L-Glutamine + D-Fructose 6-phosphate <=> L-Glutamate + D-Glucosamine 6-phosphate (R00768, EC 2.6.1.16). Catalysed by glutamine---fructose-6-phosphate transaminase (isomerizing): AsAng_0059510.
Step 2: D-Glucosamine 6-phosphate => alpha-D-Glucosamine 1-phosphate. Reaction R02060.
Step 3: alpha-D-Glucosamine 1-phosphate => N-Acetyl-alpha-D-glucosamine 1-phosphate. Reaction R05332.
Step 4: N-Acetyl-alpha-D-glucosamine 1-phosphate => UDP-N-acetyl-alpha-D-glucosamine. Reaction R00416.
Step 5: UDP-N-acetyl-alpha-D-glucosamine => UDP-N-acetyl-3-(1-carboxyvinyl)-D-glucosamine. Phosphoenolpyruvate + UDP-N-acetyl-alpha-D-glucosamine <=> UDP-N-acetyl-3-(1-carboxyvinyl)-D-glucosamine + Orthophosphate (R00660, EC 2.5.1.7). Catalysed by UDP-N-acetylglucosamine 1-carboxyvinyltransferase: AsAng_0042450.
Step 6: UDP-N-acetyl-3-(1-carboxyvinyl)-D-glucosamine => UDP-N-acetylmuramate. UDP-N-acetylmuramate + NAD+ <=> UDP-N-acetyl-3-(1-carboxyvinyl)-D-glucosamine + NADH + H+ (R03191, EC 1.3.1.98). Catalysed by UDP-N-acetylmuramate dehydrogenase: AsAng_0044550. Alternatively: UDP-N-acetylmuramate + NADP+ <=> UDP-N-acetyl-3-(1-carboxyvinyl)-D-glucosamine + NADPH + H+ (R03192, EC 1.3.1.98). Catalysed by UDP-N-acetylmuramate dehydrogenase: AsAng_0044550.

[UDP-ManNAc3NAcA biosynthesis, UDP-GlcNAc => UDP-ManNAc3NAcA (module M01035, partly present)]
Step 1: UDP-N-acetyl-alpha-D-glucosamine => UDP-N-acetyl-2-amino-2-deoxy-D-glucuronate. Reaction R00421 (AsAng_0060350), as in step 1 of module M01036.
Step 2: UDP-N-acetyl-2-amino-2-deoxy-D-glucuronate => UDP-2-acetamido-2-deoxy-alpha-D-ribo-hex-3-uluronate. UDP-N-acetyl-2-amino-2-deoxy-D-glucuronate + NAD+ <=> UDP-2-acetamido-2-deoxy-alpha-D-ribo-hex-3-uluronate + NADH + H+ (R10140, EC 1.1.1.335). Catalysed by UDP-N-acetyl-2-amino-2-deoxyglucuronate dehydrogenase: AsAng_0054420, AsAng_0060370.
Step 3: UDP-2-acetamido-2-deoxy-alpha-D-ribo-hex-3-uluronate => UDP-2-acetamido-3-amino-2,3-dideoxy-alpha-D-glucuronate. UDP-2-acetamido-2-deoxy-alpha-D-ribo-hex-3-uluronate + L-Glutamate <=> UDP-2-acetamido-3-amino-2,3-dideoxy-alpha-D-glucuronate + 2-Oxoglutarate (R10141, EC 2.6.1.98). Catalysed by UDP-2-acetamido-2-deoxy-ribo-hexuluronate aminotransferase: AsAng_0057240.
Step 4: UDP-2-acetamido-3-amino-2,3-dideoxy-alpha-D-glucuronate => UDP-2,3-diacetamido-2,3-dideoxy-alpha-D-glucuronate. Acetyl-CoA + UDP-2-acetamido-3-amino-2,3-dideoxy-alpha-D-glucuronate <=> CoA + UDP-2,3-diacetamido-2,3-dideoxy-alpha-D-glucuronate (R10100, EC 2.3.1.201). Catalysed by UDP-2-acetamido-3-amino-2,3-dideoxy-glucuronate N-acetyltransferase: AsAng_0060380.
Step 5: UDP-2,3-diacetamido-2,3-dideoxy-alpha-D-glucuronate => UDP-2,3-diacetamido-2,3-dideoxy-alpha-D-mannuronate. Reaction R09600.

[GDP-DDmanHep biosynthesis, sedoheptulose-7P => GDP-DDmanHep (module M01028, partly present)]
Step 1: Sedoheptulose 7-phosphate <=> D-glycero-alpha-D-manno-Heptose 7-phosphate (R09769, EC 5.3.1.28). Catalysed by D-sedoheptulose 7-phosphate isomerase: AsAng_0023050, AsAng_0056800.
Step 2: D-glycero-alpha-D-manno-Heptose 7-phosphate => D-glycero-alpha-D-manno-Heptose 1,7-bisphosphate. D-glycero-alpha-D-manno-Heptose 7-phosphate + ATP <=> D-glycero-alpha-D-manno-Heptose 1,7-bisphosphate + ADP (R09770, EC 2.7.1.168). Catalysed by D-glycero-alpha-D-manno-heptose-7-phosphate kinase: AsAng_0023060.
Step 3: D-glycero-alpha-D-manno-Heptose 1,7-bisphosphate => D-glycero-alpha-D-manno-Heptose 1-phosphate. D-glycero-alpha-D-manno-Heptose 1,7-bisphosphate + H2O <=> D-glycero-alpha-D-manno-Heptose 1-phosphate + Orthophosphate (R09771, EC 3.1.3.83). Catalysed by D-glycero-D-manno-heptose 1,7-bisphosphate phosphatase: AsAng_0030070.
Step 4: D-glycero-alpha-D-manno-Heptose 1-phosphate => GDP-D-glycero-alpha-D-manno-heptose. Reaction R09772.

[CDP-Abe biosynthesis, Glc-1P => CDP-Abe (module M01030, partly present)]
Step 1: D-Glucose 1-phosphate => CDP-glucose. CTP + D-Glucose 1-phosphate <=> Diphosphate + CDP-glucose (R00956, EC 2.7.7.33). Catalysed by glucose-1-phosphate cytidylyltransferase: AsAng_0054530.
Step 2: CDP-glucose => CDP-4-dehydro-6-deoxy-D-glucose. CDP-glucose <=> CDP-4-dehydro-6-deoxy-D-glucose + H2O (R02426, EC 4.2.1.45). Catalysed by CDP-glucose 4,6-dehydratase: AsAng_0054540.
Step 3: CDP-4-dehydro-6-deoxy-D-glucose => CDP-4-dehydro-3,6-dideoxy-D-glucose. Reaction R03391 or R03392.
Step 4: CDP-4-dehydro-3,6-dideoxy-D-glucose => CDP-abequose. Reaction R08711.

[Further reactions]
- UDP-N-acetyl-alpha-D-glucosamine => UDP-2-acetamido-2,6-dideoxy-beta-L-arabino-hexos-4-ulose. UDP-N-acetyl-alpha-D-glucosamine <=> UDP-2-acetamido-2,6-dideoxy-beta-L-arabino-hexos-4-ulose + H2O (R09697, EC 4.2.1.115). Catalysed by UDP-N-acetylglucosamine 4,6-dehydratase: AsAng_0051540.
- alpha-D-Glucose => alpha-D-Glucose 6-phosphate. ATP + alpha-D-Glucose <=> ADP + alpha-D-Glucose 6-phosphate (R01786, EC 2.7.1.2). Catalysed by glucokinase: AsAng_0024140.
- UDP-glucose => UDP-glucuronate. UDP-glucose + H2O + 2 NAD+ <=> UDP-glucuronate + 2 NADH + 2 H+ (R00286, EC 1.1.1.22). Catalysed by UDPglucose 6-dehydrogenase: AsAng_0026290.
- UDP-glucose <=> UDP-alpha-D-galactose (R00291, EC 5.1.3.2). Catalysed by UDP-glucose 4-epimerase: AsAng_0062790.
- alpha-D-Glucose 6-phosphate <=> D-Fructose 6-phosphate (R13199, EC 5.3.1.9). Catalysed by glucose/mannose-6-phosphate isomerase: AsAng_0007560.

[Modules complete in this genome]
- CMP-KDO biosynthesis, ribulose-5P => CMP-KDO (M00063)
- ADP-LDmanHep biosynthesis, sedoheptulose-7P => ADP-LDmanHep (M00064)
- dTDP-L-Rha biosynthesis, Glc-1P => dTDP-L-Rha (M00793)
- GDP-L-Fuc biosynthesis, GDP-Man => GDP-L-Fuc (M01016)
- UDP-GalNAcA biosynthesis, UDP-GlcNAc => UDP-GalNAcA (M01036)
- GDP-Man biosynthesis, Fru-6P => GDP-Man (M01000)
